Lactobacillus plantarum ZJ316 (Tjmoutinho/Lactobacillus): Taurine and hypotaurine metabolism
Organism: Lactiplantibacillus plantarum ZJ316
3 reactions and 5 genes.
The model file names no subsystems; reactions are grouped by the subsystem or pathway that their identifiers have in BiGG, VMH, KEGG or MetaCyc, so a group may be only a fragment of its pathway.

reaction | equation | compartment | EC | gene rule | PMID
rxn00225_c: ATP:acetate phosphotransferase | ATP + Acetate <=> ADP + Acetylphosphate | cytosol | 2.7.2.1, 2.7.2.15 | 1284663_._3_._peg_._2198 or 1284663_._3_._peg_._413 or 1284663_._3_._peg_._503 | -
rxn00173_c: acetyl-CoA:phosphate acetyltransferase | Phosphate + Acetyl-CoA <=> CoA + Acetylphosphate | cytosol | 2.3.1.8 | 1284663_._3_._peg_._851 | -
rxn14301_c: L-arginine:taurine amidinotransferase | L-Arginine + Taurine <=> Ornithine + Taurocyamine | cytosol | 2.1.4.1 | 1284663_._3_._peg_._153 | -

Genes: 1284663_._3_._peg_._2198, 1284663_._3_._peg_._413, 1284663_._3_._peg_._503, 1284663_._3_._peg_._153, 1284663_._3_._peg_._851